BiGGr 562_52661, a genome-scale metabolic model of Escherichia coli (genome 562.52661): subsystems with one or two reactions
The model file names no subsystems; reactions are grouped by the subsystem or pathway that their identifiers have in BiGG, VMH, KEGG or MetaCyc, so a group may be only a fragment of its pathway.

tRNA Charging
1. Glutamyl-tRNA synthetase
   TRNA (Glu) + ATP(4-) + L-glutamate(1-) -> L-Glutamyl-tRNA(Glu) + adenosine 5'-monophosphate(2-) + diphosphate(3-)  (cytosol)
   Genes: MCKCALFO_00169

Vitamin B6 metabolism
1. Pyridoxine:NADP+4-oxidoreductase, EC 1.1.1.65
   NADP(3-) + pyridoxine -> hydron + NADPH(4-) + pyridoxal  (cytosol)
   Genes: MCKCALFO_01231

Lipopolysaccharide Biosynthesis Recycling
1. Phosphoethanolamine lipid IVa transport via vector periplasm to extracellular
   1' Phosphoethanolamin lipidIVa [periplasm] -> Periplasmic lipid A binding protein [periplasm] + 1' Phosphoethanolamin lipidIVa [extracellular space]
   Genes: MCKCALFO_01230